AGORA2 Myroides odoratimimus CCUG 12901: Tryptophan metabolism
Organism: Myroides odoratimimus CCUG 12901
14 reactions and 15 genes.
Reactions are grouped by the subsystem they have in other AGORA2 strains.

- 2 Acetyl-CoA ⇌ Acetoacetyl-CoA + CoA in the cytoplasm. Acetyl Coenzyme A C-Acetyltransferase (EC 2.3.1.9), encoded by HMPREF9714_RS07735 or HMPREF9714_RS07735 or HMPREF9714_RS13920.
- chorismate + L-glutamine → anthranilate + L-glutamate + H+ + Pyruvate in the cytoplasm. anthranilate synthase (EC 4.1.3.27), encoded by HMPREF9714_RS01600 and HMPREF9714_RS01605.
- anthranilate + 5-Phospho-alpha-D-ribose 1-diphosphate → Diphosphate + N-(5-Phospho-D-ribosyl)anthranilate in the cytoplasm. anthranilate phosphoribosyltransferase (EC 2.4.2.18), encoded by HMPREF9714_RS01595.
- N-(5-Phospho-D-ribosyl)anthranilate ⇌ 1-(2-Carboxyphenylamino)-1-deoxy-D-ribulose 5-phosphate in the cytoplasm. phosphoribosylanthranilate isomerase (EC 5.3.1.24), encoded by HMPREF9714_RS01585.
- 1-(2-Carboxyphenylamino)-1-deoxy-D-ribulose 5-phosphate + H+ → C-(3-Indolyl)-glycerol 3-phosphate + CO2 + H2O in the cytoplasm. indole-3-glycerol-phosphate synthase (EC 4.1.1.48), encoded by HMPREF9714_RS01590.
- C-(3-Indolyl)-glycerol 3-phosphate + L-serine → Glyceraldehyde 3-phosphate + H2O + L-tryptophan in the cytoplasm. tryptophan synthase (indoleglycerol phosphate) (EC 4.2.1.20), encoded by (HMPREF9714_RS13840 or HMPREF9714_RS01580) and HMPREF9714_RS01575.
- C-(3-Indolyl)-glycerol 3-phosphate ⇌ Glyceraldehyde 3-phosphate + Indole in the cytoplasm. (1S,2R)-1-C-(indol-3-yl)glycerol 3-phosphate (EC 4.2.1.20), encoded by HMPREF9714_RS01575 and (HMPREF9714_RS13840 or HMPREF9714_RS01580).
- Indole + L-serine → H2O + L-tryptophan in the cytoplasm. tryptophan synthase (indole) (EC 4.2.1.122, 4.2.1.20), encoded by (HMPREF9714_RS01580 or HMPREF9714_RS13840) and HMPREF9714_RS01575.
- O2 + L-tryptophan → N-formyl-L-kynurenine in the cytoplasm. L-Tryptophan:Oxygen 2, 3-Oxidoreductase (Decyclizing) (EC 1.13.11.11, 1.13.11.52), encoded by HMPREF9714_RS01420.
- chorismate + Ammonium → anthranilate + H2O + H+ + Pyruvate in the cytoplasm. anthranilate synthase 2 (EC 4.1.3.27), encoded by HMPREF9714_RS01605 and HMPREF9714_RS01600.
- L-kynurenine + H+ + NADPH + O2 → H2O + 3-hydroxy-L-kynurenine + NADP+ in the cytoplasm. Kynurenine 3-Monooxygenase (EC 1.14.13.9), encoded by HMPREF9714_RS03930.
- H2O + 3-hydroxy-L-kynurenine → 3-hydroxyanthranilate + L-alanine in the cytoplasm. 3-Hydroxy-L-Kynurenine Hydrolase (EC 3.7.1.3), encoded by HMPREF9714_RS08820 or HMPREF9714_RS03920.
- 3-hydroxyanthranilate + O2 → cis,cis-2-amino-3-(3-oxoprop-1-enyl)but-2-enedioate + H+ in the cytoplasm. 3-Hydroxyanthranilate 3, 4-Dioxygenase (EC 1.13.11.6), encoded by HMPREF9714_RS00110.
- cis,cis-2-amino-3-(3-oxoprop-1-enyl)but-2-enedioate → H2O + H+ + quinolinate(2-) in the cytoplasm. Quinolinate Synthase (Eukaryotic), encoded by HMPREF9714_RS00110.

Genes: HMPREF9714_RS00110, HMPREF9714_RS07735, HMPREF9714_RS13920, HMPREF9714_RS01595, HMPREF9714_RS01600, HMPREF9714_RS01605, HMPREF9714_RS08820, HMPREF9714_RS03920, HMPREF9714_RS01590, HMPREF9714_RS03930, HMPREF9714_RS01585, HMPREF9714_RS01420, HMPREF9714_RS13840, HMPREF9714_RS01580, HMPREF9714_RS01575